Shewanella_amazonensis_SB2B_SEED_model (yw595/SEED): Deoxyribose and Deoxynucleoside Catabolism
Organism: Shewanella amazonensis SB2B
5 reactions and 3 genes.

1. Deoxyguanosine:orthophosphate ribosyltransferase, EC 2.4.2.4
   Phosphate + H+ + Deoxyguanosine <-> Guanine + deoxyribose-1-phosphate  (cytosol)
   Genes: peg.1014

2. Deoxyadenosine:orthophosphate ribosyltransferase, EC 2.4.2.4
   Phosphate + H+ + Deoxyadenosine <-> Adenine + deoxyribose-1-phosphate  (cytosol)
   Genes: peg.1014

3. 2-Deoxy-D-ribose 1-phosphate 1,5-phosphomutase, EC 5.4.2.7
   deoxyribose-1-phosphate <-> deoxyribose-5-phosphate  (cytosol)
   Genes: peg.1013

4. 2-Deoxy-D-ribose-5-phosphate acetaldehyde-lyase, EC 4.1.2.4
   deoxyribose-5-phosphate <-> Acetaldehyde + Glyceraldehyde3-phosphate  (cytosol)
   Genes: peg.1011

5. D-Ribose 1,5-phosphomutase, EC 5.4.2.7
   Ribose 1-phosphate <-> ribose-5-phosphate  (cytosol)
   Genes: peg.1013